One subsystem of bin39_SPAdes_re-assembly_contigs.fa_assembly.RAST.mdl (vicru93/Community-scale-metabolic-modelling-in-AD), a genome-scale metabolic model of an organism or community that the file does not name: 12 reactions and 41 genes.
The model file names no subsystems; reactions are grouped by the subsystem or pathway that their identifiers have in BiGG, VMH, KEGG or MetaCyc, so a group may be only a fragment of its pathway.

1. L-Aspartic acid:oxygen oxidoreductase (deaminating), EC 1.4.3.2, 1.4.3.16
   H2O + O2 + L-Aspartate -> NH3 + H2O2 + Oxaloacetate  (cytosol)
   Genes: bin39_SPAdes_re-assembly_contigs.fa_assembly.RAST.CDS.1584_mRNA and bin39_SPAdes_re-assembly_contigs.fa_assembly.RAST.CDS.1146_mRNA and bin39_SPAdes_re-assembly_contigs.fa_assembly.RAST.CDS.1584 and bin39_SPAdes_re-assembly_contigs.fa_assembly.RAST.CDS.1146

2. L-Aspartate:2-oxoglutarate aminotransferase, EC 2.6.1.1
   2-Oxoglutarate + L-Aspartate <-> L-Glutamate + Oxaloacetate  (cytosol)
   Genes: (bin39_SPAdes_re-assembly_contigs.fa_assembly.RAST.CDS.212 and bin39_SPAdes_re-assembly_contigs.fa_assembly.RAST.CDS.200) or (bin39_SPAdes_re-assembly_contigs.fa_assembly.RAST.CDS.212 and bin39_SPAdes_re-assembly_contigs.fa_assembly.RAST.CDS.200)

3. L-glutamine:D-fructose-6-phosphate isomerase (deaminating), EC 2.6.1.16
   L-Glutamine + D-fructose-6-phosphate <-> L-Glutamate + D-Glucosamine phosphate  (cytosol)
   Genes: bin39_SPAdes_re-assembly_contigs.fa_assembly.RAST.CDS.1239_mRNA and bin39_SPAdes_re-assembly_contigs.fa_assembly.RAST.CDS.1239

4. L-Glutamate:NADP+ oxidoreductase (deaminating), EC 1.4.1.3, 1.4.1.4
   H2O + NADP + L-Glutamate <-> NADPH + NH3 + 2-Oxoglutarate + H+  (cytosol)
   Genes: bin39_SPAdes_re-assembly_contigs.fa_assembly.RAST.CDS.1343_mRNA and bin39_SPAdes_re-assembly_contigs.fa_assembly.RAST.CDS.1243 and bin39_SPAdes_re-assembly_contigs.fa_assembly.RAST.CDS.1243_mRNA and bin39_SPAdes_re-assembly_contigs.fa_assembly.RAST.CDS.1343

5. L-glutamate:NAD+ oxidoreductase (transaminating), EC 1.4.1.14
   NAD + 2 L-Glutamate -> NADH + 2-Oxoglutarate + L-Glutamine + H+  (cytosol)

6. L-aspartate:L-glutamine amido-ligase (AMP-forming), EC 6.3.5.4
   H2O + ATP + L-Aspartate + L-Glutamine -> PPi + AMP + L-Glutamate + 2 H+ + L-Asparagine  (cytosol)
   Genes: bin39_SPAdes_re-assembly_contigs.fa_assembly.RAST.CDS.831 and bin39_SPAdes_re-assembly_contigs.fa_assembly.RAST.CDS.1 and bin39_SPAdes_re-assembly_contigs.fa_assembly.RAST.CDS.1_mRNA and bin39_SPAdes_re-assembly_contigs.fa_assembly.RAST.CDS.1111_mRNA and bin39_SPAdes_re-assembly_contigs.fa_assembly.RAST.CDS.1111 and bin39_SPAdes_re-assembly_contigs.fa_assembly.RAST.CDS.340_mRNA and bin39_SPAdes_re-assembly_contigs.fa_assembly.RAST.CDS.1669 and bin39_SPAdes_re-assembly_contigs.fa_assembly.RAST.CDS.831_mRNA and bin39_SPAdes_re-assembly_contigs.fa_assembly.RAST.CDS.1669_mRNA and bin39_SPAdes_re-assembly_contigs.fa_assembly.RAST.CDS.340

7. L-Glutamine amidohydrolase, EC 6.3.5.4, 3.5.1.2, 6.3.5.5, 3.5.1.38
   H2O + L-Glutamine -> NH3 + L-Glutamate  (cytosol)
   Genes: bin39_SPAdes_re-assembly_contigs.fa_assembly.RAST.CDS.1125 and bin39_SPAdes_re-assembly_contigs.fa_assembly.RAST.CDS.1191 and bin39_SPAdes_re-assembly_contigs.fa_assembly.RAST.CDS.1611_mRNA and bin39_SPAdes_re-assembly_contigs.fa_assembly.RAST.CDS.438 and bin39_SPAdes_re-assembly_contigs.fa_assembly.RAST.CDS.438_mRNA and bin39_SPAdes_re-assembly_contigs.fa_assembly.RAST.CDS.1191_mRNA and bin39_SPAdes_re-assembly_contigs.fa_assembly.RAST.CDS.1671_mRNA and bin39_SPAdes_re-assembly_contigs.fa_assembly.RAST.CDS.1671 and bin39_SPAdes_re-assembly_contigs.fa_assembly.RAST.CDS.604_mRNA and bin39_SPAdes_re-assembly_contigs.fa_assembly.RAST.CDS.604 and bin39_SPAdes_re-assembly_contigs.fa_assembly.RAST.CDS.1611

8. L-Aspartate:ammonia ligase (AMP-forming), EC 6.3.1.1, 6.3.5.4
   ATP + NH3 + L-Aspartate -> PPi + AMP + 2 H+ + L-Asparagine  (cytosol)
   Genes: bin39_SPAdes_re-assembly_contigs.fa_assembly.RAST.CDS.1497_mRNA and bin39_SPAdes_re-assembly_contigs.fa_assembly.RAST.CDS.1497

9. Carbon-dioxide:ammonia ligase (ADP-forming,carbamate-phosphorylating), EC 6.3.4.16
   H2O + 2 ATP + CO2 + NH3 -> 2 ADP + Phosphate + 3 H+ + Carbamoylphosphate  (cytosol)
   Genes: bin39_SPAdes_re-assembly_contigs.fa_assembly.RAST.CDS.523 and bin39_SPAdes_re-assembly_contigs.fa_assembly.RAST.CDS.523_mRNA

10. L-Alanine:NAD+ oxidoreductase (deaminating), EC 1.4.1.1
   H2O + NAD + L-Alanine <-> NADH + NH3 + Pyruvate + H+  (cytosol)
   Genes: bin39_SPAdes_re-assembly_contigs.fa_assembly.RAST.CDS.238_mRNA and bin39_SPAdes_re-assembly_contigs.fa_assembly.RAST.CDS.238

11. L-Citrulline:L-aspartate ligase (AMP-forming), EC 6.3.4.5
   Citrulline + ATP + L-Aspartate -> PPi + AMP + 2 H+ + L-Argininosuccinate  (cytosol)

12. 2-(Nomega-L-arginino)succinate arginine-lyase (fumarate-forming), EC 4.3.2.1
   L-Argininosuccinate <-> L-Arginine + Fumarate  (cytosol)
   Genes: bin39_SPAdes_re-assembly_contigs.fa_assembly.RAST.CDS.603 and bin39_SPAdes_re-assembly_contigs.fa_assembly.RAST.CDS.603_mRNA

Genes: bin39_SPAdes_re-assembly_contigs.fa_assembly.RAST.CDS.1584_mRNA, bin39_SPAdes_re-assembly_contigs.fa_assembly.RAST.CDS.1146_mRNA, bin39_SPAdes_re-assembly_contigs.fa_assembly.RAST.CDS.1584, bin39_SPAdes_re-assembly_contigs.fa_assembly.RAST.CDS.1146, bin39_SPAdes_re-assembly_contigs.fa_assembly.RAST.CDS.831, bin39_SPAdes_re-assembly_contigs.fa_assembly.RAST.CDS.1, bin39_SPAdes_re-assembly_contigs.fa_assembly.RAST.CDS.1_mRNA, bin39_SPAdes_re-assembly_contigs.fa_assembly.RAST.CDS.1111_mRNA, bin39_SPAdes_re-assembly_contigs.fa_assembly.RAST.CDS.1111, bin39_SPAdes_re-assembly_contigs.fa_assembly.RAST.CDS.340_mRNA, bin39_SPAdes_re-assembly_contigs.fa_assembly.RAST.CDS.1669, bin39_SPAdes_re-assembly_contigs.fa_assembly.RAST.CDS.831_mRNA, bin39_SPAdes_re-assembly_contigs.fa_assembly.RAST.CDS.1669_mRNA, bin39_SPAdes_re-assembly_contigs.fa_assembly.RAST.CDS.340, bin39_SPAdes_re-assembly_contigs.fa_assembly.RAST.CDS.603, bin39_SPAdes_re-assembly_contigs.fa_assembly.RAST.CDS.603_mRNA, bin39_SPAdes_re-assembly_contigs.fa_assembly.RAST.CDS.1497_mRNA, bin39_SPAdes_re-assembly_contigs.fa_assembly.RAST.CDS.1497, bin39_SPAdes_re-assembly_contigs.fa_assembly.RAST.CDS.1239_mRNA, bin39_SPAdes_re-assembly_contigs.fa_assembly.RAST.CDS.1239, bin39_SPAdes_re-assembly_contigs.fa_assembly.RAST.CDS.523, bin39_SPAdes_re-assembly_contigs.fa_assembly.RAST.CDS.523_mRNA, bin39_SPAdes_re-assembly_contigs.fa_assembly.RAST.CDS.1125, bin39_SPAdes_re-assembly_contigs.fa_assembly.RAST.CDS.1191, bin39_SPAdes_re-assembly_contigs.fa_assembly.RAST.CDS.1611_mRNA, bin39_SPAdes_re-assembly_contigs.fa_assembly.RAST.CDS.438, bin39_SPAdes_re-assembly_contigs.fa_assembly.RAST.CDS.438_mRNA, bin39_SPAdes_re-assembly_contigs.fa_assembly.RAST.CDS.1191_mRNA, bin39_SPAdes_re-assembly_contigs.fa_assembly.RAST.CDS.1671_mRNA, bin39_SPAdes_re-assembly_contigs.fa_assembly.RAST.CDS.1671, bin39_SPAdes_re-assembly_contigs.fa_assembly.RAST.CDS.604_mRNA, bin39_SPAdes_re-assembly_contigs.fa_assembly.RAST.CDS.604, bin39_SPAdes_re-assembly_contigs.fa_assembly.RAST.CDS.1611, bin39_SPAdes_re-assembly_contigs.fa_assembly.RAST.CDS.1343_mRNA, bin39_SPAdes_re-assembly_contigs.fa_assembly.RAST.CDS.1243, bin39_SPAdes_re-assembly_contigs.fa_assembly.RAST.CDS.1243_mRNA, bin39_SPAdes_re-assembly_contigs.fa_assembly.RAST.CDS.1343, bin39_SPAdes_re-assembly_contigs.fa_assembly.RAST.CDS.238_mRNA, bin39_SPAdes_re-assembly_contigs.fa_assembly.RAST.CDS.238, bin39_SPAdes_re-assembly_contigs.fa_assembly.RAST.CDS.212, bin39_SPAdes_re-assembly_contigs.fa_assembly.RAST.CDS.200

Subsystem: Alanine, aspartate and glutamate metabolism